Lactobacillus mixtipabuli strain IWT30 (Tjmoutinho/Lactobacillus): Histidine metabolism
Organism: Secundilactobacillus mixtipabuli
14 reactions and 12 genes.
The model file names no subsystems; reactions are grouped by the subsystem or pathway that their identifiers have in BiGG, VMH, KEGG or MetaCyc, so a group may be only a fragment of its pathway.

reaction | equation | compartment | EC | gene rule | PMID
rxn02320_c: 5-Amino-2-oxopentanoate:2-oxoglutarate aminotransferase | 2-Oxoglutarate + L-histidinol-phosphate <=> L-Glutamate + imidazole acetol-phosphate | cytosol | 2.6.1.9 | 1435342_._4_._peg_._990 | -
rxn01639_c: N-Formimino-L-glutamate formiminohydrolase | L-Glutamate + Formamide => H2O + N-Formimino-L-glutamate | cytosol | 3.5.3.8 | 1435342_._4_._peg_._543 | -
rxn01641_c: 5-Formiminotetrahydrofolate:L-glutamate N-formiminotransferase | L-Glutamate + 5-Formiminotetrahydrofolate <=> Tetrahydrofolate + N-Formimino-L-glutamate | cytosol | 2.1.2.5 | 1435342_._4_._peg_._1684 | -
rxn00789_c: 1-(5-phospho-D-ribosyl)-ATP:diphosphate phospho-alpha-D-ribosyl-transferase | ATP + PRPP => PPi + H+ + Phosphoribosyl-ATP | cytosol | 2.4.2.17 | 1435342_._4_._peg_._999 | -
rxn02834_c: Phosphoribosyl-ATP pyrophosphohydrolase | H2O + Phosphoribosyl-ATP => PPi + 2 H+ + Phosphoribosyl-AMP | cytosol | 3.6.1.31 | 1435342_._4_._peg_._991 | -
rxn02835_c: 1-(5-phospho-D-ribosyl)-AMP 1,6-hydrolase | H2O + Phosphoribosyl-AMP <=> phosphoribosylformiminoaicar-phosphate | cytosol | 3.5.4.19 | 1435342_._4_._peg_._991 | -
rxn03175_c: N-(5'-Phospho-D-ribosylformimino)-5-amino-1- (5''-phospho-D-ribosyl)-4-imidazolecarboxamide ketol-isomerase | H+ + phosphoribosylformiminoaicar-phosphate <=> phosphoribulosylformimino-AICAR-phosphate | cytosol | 5.3.1.16 | 1435342_._4_._peg_._994 | -
rxn03135_c: Imidazole-glycerol-3-phosphate synthase | L-Glutamine + phosphoribulosylformimino-AICAR-phosphate => L-Glutamate + 2 H+ + D-erythro-imidazol-glycerol-phosphate + AICAR | cytosol | 2.4.2.-, 4.1.3.-, 4.3.2.10 | 1435342_._4_._peg_._993 | -
rxn02473_c: D-erythro-1-(Imidazol-4-yl)glycerol 3-phosphate hydro-lyase | D-erythro-imidazol-glycerol-phosphate => H2O + imidazole acetol-phosphate | cytosol | 4.2.1.19 | 1435342_._4_._peg_._996 | -
rxn02160_c: L-Histidinol-phosphate phosphohydrolase | H2O + L-histidinol-phosphate => Phosphate + L-Histidinol | cytosol | 3.1.3.15 | 1435342_._4_._peg_._1000 | -
rxn02159_c: L-Histidinol:NAD+ oxidoreductase | NAD + L-Histidinol <=> NADH + H+ + L-Histidinal | cytosol | 1.1.1.23 | 1435342_._4_._peg_._997 or 1435342_._4_._peg_._997 | -
rxn00863_c: L-Histidinal:NAD+ oxidoreductase | H2O + NAD + L-Histidinal => NADH + 2 H+ + L-Histidine | cytosol | 1.1.1.23 | 1435342_._4_._peg_._997 or 1435342_._4_._peg_._997 | -
rxn02353_c: beta-Alanyl-N(pai)-methyl-L-histidine hydrolase | H2O + Anserine <=> beta-Alanine + 1-Methylhistidine | cytosol | 3.4.13.20, 3.4.13.5 | 1435342_._4_._peg_._1090 | -
rxn00376_c: N-Formyl-L-aspartate amidohydrolase | H2O + N-Formyl-L-aspartate <=> L-Aspartate + Formate | cytosol | 3.5.1.15, 3.5.1.8 | 1435342_._4_._peg_._1044 | -

Genes: 1435342_._4_._peg_._990, 1435342_._4_._peg_._999, 1435342_._4_._peg_._1000, 1435342_._4_._peg_._997, 1435342_._4_._peg_._991, 1435342_._4_._peg_._1090, 1435342_._4_._peg_._994, 1435342_._4_._peg_._1044, 1435342_._4_._peg_._993, 1435342_._4_._peg_._543, 1435342_._4_._peg_._996, 1435342_._4_._peg_._1684